One subsystem of 978_or_mb1_mdr_rdr_dp_mb2_lib_bz_fix (JorgeAEP/JorgeEspejel_MasterThesis), a genome-scale metabolic model of an organism or community that the file does not name: 5 reactions and 11 genes.
The model file names no subsystems; reactions are grouped by the subsystem or pathway that their identifiers have in BiGG, VMH, KEGG or MetaCyc, so a group may be only a fragment of its pathway.

1. Aminoacetone:oxygen oxidoreductase(deaminating)(flavin-containing), EC 1.4.3.21, 1.4.3.4, 1.4.3.6
   Aminoacetone + H2O + O2 → Hydrogen peroxide + Methylglyoxal + Ammonium  (cytosol)
   Genes: JMOCGI_01824
   Rhea 28186, 28187; KEGG R02529; MetaNetX MNXR95149

2. Aldose reductase (methylglyoxal), EC 1.1.1.-
   H+ + Methylglyoxal + NADPH → Acetol cytosol + NADP+  (cytosol)
   Genes: JMOCGI_00185 or JMOCGI_00330 or JMOCGI_02227 or JMOCGI_02466 or JMOCGI_03267 or JMOCGI_03777
   Rhea 27986, 27987; KEGG R02528; MetaNetX MNXR95788

3. Hydroxyacylglutathione hydrolase, EC 3.1.2.6
   H2O + (R)-S-Lactoylglutathione → Reduced glutathione + H+ + D-Lactate  (cytosol)
   Genes: JMOCGI_00313 or JMOCGI_03032 or JMOCGI_04430
   Rhea 25245, 25246; KEGG R01736; MetaNetX MNXR100353

4. Lacaldehyde reductase (R-propane-1,2-diol forming), EC 1.1.1.77
   H+ + D-Lactaldehyde + NADH ⇌ (R)-Propane-1,2-diol + NAD+  (cytosol)
   Rhea 23872, 23873; KEGG R03080; MetaNetX MNXR95713

5. Methylglyoxal synthase, EC 4.2.3.3
   Dihydroxyacetone phosphate → Methylglyoxal + Phosphate  (cytosol)
   Genes: JMOCGI_02752 (can also be spontaneous)
   Rhea 17937, 17938; KEGG R01016; MetaNetX MNXR101551

Subsystem: Methylglyoxal Metabolism